One subsystem of The Consensus Genome-Scale Metabolic Model of Yeast (saranicolesousa/S4WC), a genome-scale metabolic model of Saccharomyces cerevisiae S288C: 45 reactions and 4 genes.

reaction | equation | compartment | EC | gene rule | PMID
ADP/ATP transporter | ADP [peroxisome] + ATP [cytoplasm] + H+ [peroxisome] => ADP [cytoplasm] + ATP [peroxisome] + H+ [cytoplasm] | several | - | ANT1 [YPR128C] | -
AMP/ATP transporter | AMP [peroxisome] + ATP [cytoplasm] + H+ [peroxisome] => AMP [cytoplasm] + ATP [peroxisome] + H+ [cytoplasm] | several | - | ANT1 [YPR128C] | -
octadecanoate (n-C18:0) transport | stearate [cytoplasm] <=> stearate [peroxisome] | several | - | PXA2 [YKL188C] and PXA1 [YPL147W] | 8993619
4-hydroxy-2-oxoglutarate transport | 4-hydroxy-2-oxoglutarate [cytoplasm] <=> 4-hydroxy-2-oxoglutarate [peroxisome] | several | - | - | -
acetylcarnitine transport | O-acetylcarnitine [peroxisome] => O-acetylcarnitine [cytoplasm] | several | - | - | -
AKG transporter, peroxisome | 2-oxoglutarate [cytoplasm] <=> 2-oxoglutarate [peroxisome] | several | - | - | -
aspartate-glutamate transporter | L-aspartate [cytoplasm] + L-glutamate [peroxisome] <=> L-aspartate [peroxisome] + L-glutamate [cytoplasm] | several | - | - | -
carnitine transport | (R)-carnitine [cytoplasm] => (R)-carnitine [peroxisome] | several | - | - | -
carnitine-acetylcarnitine carrier | (R)-carnitine [cytoplasm] + O-acetylcarnitine [peroxisome] => (R)-carnitine [peroxisome] + O-acetylcarnitine [cytoplasm] | several | - | - | -
CO2 transport | CO2 [cytoplasm] <=> CO2 [peroxisome] | several | - | - | -
coenzyme A transport | CoA [peroxisome] <=> CoA [cytoplasm] | several | - | - | -
diphosphate transport | diphosphate [cytoplasm] <=> diphosphate [peroxisome] | several | - | - | -
fatty acid transport | decanoate [cytoplasm] <=> decanoate [peroxisome] | several | - | FAT1 [YBR041W] | -
fatty acid transport | laurate [cytoplasm] <=> laurate [peroxisome] | several | - | PXA2 [YKL188C] and PXA1 [YPL147W] | -
fatty acid transport | myristate [cytoplasm] <=> myristate [peroxisome] | several | - | PXA2 [YKL188C] and PXA1 [YPL147W] | -
fatty acid transport | palmitate [cytoplasm] <=> palmitate [peroxisome] | several | - | PXA2 [YKL188C] and PXA1 [YPL147W] | -
fatty acid transport | palmitoleate [cytoplasm] <=> palmitoleate [peroxisome] | several | - | FAT1 [YBR041W] | -
fatty acid transport | octanoate [cytoplasm] <=> octanoate [peroxisome] | several | - | - | -
glyoxylate transport | glyoxylate [cytoplasm] <=> glyoxylate [peroxisome] | several | - | - | -
H+ diffusion | H+ [cytoplasm] <=> H+ [peroxisome] | several | - | - | -
L-erythro-4-hydroxyglutamate transport | erythro-4-hydroxy-L-glutamic acid [cytoplasm] <=> erythro-4-hydroxy-L-glutamic acid [peroxisome] | several | - | - | -
NMN transport | NMN [cytoplasm] <=> NMN [peroxisome] | several | - | - | -
O2 transport | oxygen [cytoplasm] <=> oxygen [peroxisome] | several | - | - | -
oxidized thioredoxin transport | TRX1 disulphide [cytoplasm] <=> TRX1 disulphide [peroxisome] | several | - | - | -
reduced thioredoxin transport | TRX1 [cytoplasm] <=> TRX1 [peroxisome] | several | - | - | -
tyrosine transport | L-tyrosine [cytoplasm] <=> L-tyrosine [peroxisome] | several | - | - | -
water diffusion | H2O [cytoplasm] <=> H2O [peroxisome] | several | - | - | -
fatty acyl-CoA transport via ABC system (C12:0) | ATP [cytoplasm] + H2O [cytoplasm] + lauroyl-CoA [cytoplasm] => ADP [cytoplasm] + H+ [cytoplasm] + lauroyl-CoA [peroxisome] + phosphate [cytoplasm] | several | - | PXA2 [YKL188C] and PXA1 [YPL147W] | 17010456
fatty acyl-CoA transport via ABC system (C14:0) | ATP [cytoplasm] + H2O [cytoplasm] + myristoyl-CoA [cytoplasm] => ADP [cytoplasm] + H+ [cytoplasm] + myristoyl-CoA [peroxisome] + phosphate [cytoplasm] | several | - | PXA2 [YKL188C] and PXA1 [YPL147W] | 17010456
fatty acyl-CoA transport via ABC system (C16:0) | ATP [cytoplasm] + H2O [cytoplasm] + palmitoyl-CoA [cytoplasm] => ADP [cytoplasm] + H+ [cytoplasm] + palmitoyl-CoA [peroxisome] + phosphate [cytoplasm] | several | - | PXA2 [YKL188C] and PXA1 [YPL147W] | 17010456
fatty acyl-CoA transport via ABC system (C16:1) | ATP [cytoplasm] + H2O [cytoplasm] + palmitoleoyl-CoA(4-) [cytoplasm] => ADP [cytoplasm] + H+ [cytoplasm] + phosphate [cytoplasm] + palmitoleoyl-CoA(4-) [peroxisome] | several | - | PXA2 [YKL188C] and PXA1 [YPL147W] | 17010456
fatty acyl-CoA transport via ABC system (C18:0) | ATP [cytoplasm] + H2O [cytoplasm] + stearoyl-CoA [cytoplasm] => ADP [cytoplasm] + H+ [cytoplasm] + phosphate [cytoplasm] + stearoyl-CoA [peroxisome] | several | - | PXA2 [YKL188C] and PXA1 [YPL147W] | 17010456
fatty acyl-CoA transport via ABC system (C18:1) | ATP [cytoplasm] + H2O [cytoplasm] + oleoyl-CoA [cytoplasm] => ADP [cytoplasm] + H+ [cytoplasm] + oleoyl-CoA [peroxisome] + phosphate [cytoplasm] | several | - | PXA2 [YKL188C] and PXA1 [YPL147W] | 17010456
fatty acyl-CoA transport via ABC system (C20:0) | ATP [cytoplasm] + H2O [cytoplasm] + icosanoyl-CoA [cytoplasm] => ADP [cytoplasm] + H+ [cytoplasm] + phosphate [cytoplasm] + icosanoyl-CoA [peroxisome] | several | - | PXA2 [YKL188C] and PXA1 [YPL147W] | 17010456
fatty acyl-CoA transport via ABC system (C22:0) | ATP [cytoplasm] + H2O [cytoplasm] + docosanoyl-CoA [cytoplasm] => ADP [cytoplasm] + H+ [cytoplasm] + phosphate [cytoplasm] + docosanoyl-CoA [peroxisome] | several | - | PXA2 [YKL188C] and PXA1 [YPL147W] | 17010456
fatty acyl-CoA transport via ABC system (C24:0) | ATP [cytoplasm] + H2O [cytoplasm] + tetracosanoyl-CoA [cytoplasm] => ADP [cytoplasm] + H+ [cytoplasm] + phosphate [cytoplasm] + tetracosanoyl-CoA [peroxisome] | several | - | PXA2 [YKL188C] and PXA1 [YPL147W] | 17010456
fatty acyl-CoA transport via ABC system (C26:0) | ATP [cytoplasm] + H2O [cytoplasm] + hexacosanoyl-CoA [cytoplasm] => ADP [cytoplasm] + H+ [cytoplasm] + hexacosanoyl-CoA [peroxisome] + phosphate [cytoplasm] | several | - | PXA2 [YKL188C] and PXA1 [YPL147W] | 17010456
butyrate (n-C4:0) transport, cytoplasm-peroxisome | butyrate [cytoplasm] <=> butyrate [peroxisome] | several | - | - | -
hexanoate (n-C6:0) transport, cytoplasm-peroxisome | hexanoate [cytoplasm] <=> hexanoate [peroxisome] | several | - | - | -
octadecenoate (n-C18:1) transport, cytoplasm-peroxisome | oleate [cytoplasm] <=> oleate [peroxisome] | several | - | PXA2 [YKL188C] and PXA1 [YPL147W] | -
3-(4-hydroxyphenyl)pyruvate transport | 3-(4-hydroxyphenyl)pyruvate [cytoplasm] + H+ [cytoplasm] <=> 3-(4-hydroxyphenyl)pyruvate [peroxisome] + H+ [peroxisome] | several | - | - | -
propionate transport, cytosol | propionate [peroxisome] <=> propionate [cytoplasm] | several | - | - | -
citrate/isocitrate antiport | citrate [cytoplasm] + isocitrate [peroxisome] <=> citrate [peroxisome] + isocitrate [cytoplasm] | several | - | - | -
citrate/malate antiport | (S)-malate [cytoplasm] + citrate [peroxisome] <=> (S)-malate [peroxisome] + citrate [cytoplasm] | several | - | - | -
malate/oxaloacetate shuttle | (S)-malate [peroxisome] + oxaloacetate [cytoplasm] <=> (S)-malate [cytoplasm] + oxaloacetate [peroxisome] | several | - | - | -

Genes: ANT1, PXA2, PXA1, FAT1

Subsystem: Transport [c, p]